gmx (ericamanga/SoybeanSeedModel): Reactions with no subsystem (part 2 of 16)
Organism: an organism or community that the file does not name
2691 reactions and 6127 genes.

153. 2.3.1.180-RXN (2_3_1_180_RXN_p)
   H+ + acetyl-CoA + a malonyl-[acp] => CARBON-DIOXIDE_p + coenzyme A + an acetoacetyl-[acp]  (plastid)
   Genes: GLYMA.09G277400 or GLYMA.18G211400 or GLYMA.15G003100

154. acetoacetyl-[acyl-carrier protein] reductase (RXN_9514_p)
   NADPH + H+ + an acetoacetyl-[acp] => NADP + a (R)-3-hydroxybutanoyl-[acp]  (plastid)

155. (3R)-3-hydroxybutanoyl-[acyl-carrier-protein] hydratase (4_2_1_58_RXN_p)
   a (R)-3-hydroxybutanoyl-[acp] => H2O + a crotonyl-[acp]  (plastid)
   Genes: GLYMA.15G052500 or GLYMA.08G073900 or GLYMA.08G179900 or GLYMA.05G118800 or GLYMA.05G118900

156. crotonyl-[acp] reductase (RXN_9657_p)
   H+ + NADH + a crotonyl-[acp] => NAD+ + a butyryl-[acp]  (plastid)
   Genes: GLYMA.12G027300 or GLYMA.11G101400 or GLYMA.08G345900 or GLYMA.18G156100

157. 3-oxo-hexanoyl-[acyl-carrier protein] synthase (RXN_9516_p)
   H+ + a malonyl-[acp] + a butyryl-[acp] => CARBON-DIOXIDE_p + a holo-[acyl-carrier protein] + a 3-oxo-hexanoyl-[acp]  (plastid)
   Genes: GLYMA.05G129600 or GLYMA.08G084300 or GLYMA.18G270400

158. 3-hydroxyhexanoyl-[acyl-carrier protein] reductase (RXN_9518_p)
   NADPH + H+ + a 3-oxo-hexanoyl-[acp] => NADP + an (R)-3-hydroxyhexanoyl-[acp]  (plastid)

159. 3-hydroxyhexanoyl-[acyl-carrier protein] dehydratase (RXN_9520_p)
   an (R)-3-hydroxyhexanoyl-[acp] => H2O + a trans hex-2-enoyl-[acp]  (plastid)

160. trans hex-2-enoyl-[acp]-reductase (RXN_9658_p)
   H+ + NADH + a trans hex-2-enoyl-[acp] => NAD+ + a hexanoyl-[acyl-carrier-protein]  (plastid)
   Genes: GLYMA.12G027300 or GLYMA.11G101400 or GLYMA.08G345900 or GLYMA.18G156100

161. 3-oxo-octanoyl-[acyl-carrier protein] synthase (RXN_9523_p)
   H+ + a malonyl-[acp] + a hexanoyl-[acyl-carrier-protein] => CARBON-DIOXIDE_p + a holo-[acyl-carrier protein] + a 3-oxo-octanoyl-[acp]  (plastid)
   Genes: GLYMA.05G129600 or GLYMA.08G084300 or GLYMA.18G270400

162. 3-oxo-octanoyl-[acyl-carrier protein] reductase (RXN_9524_p)
   NADPH + H+ + a 3-oxo-octanoyl-[acp] => NADP + a (R)-3-hydroxyoctanoyl-[acp]  (plastid)

163. 3-hydroxyoctanoyl-[acyl-carrier-protein] dehydratase (4_2_1_59_RXN_p)
   a (R)-3-hydroxyoctanoyl-[acp] => H2O + a trans oct-2-enoyl-[acp]  (plastid)

164. trans oct-2-enoyl-[acp] reductase (RXN_9659_p)
   H+ + NADH + a trans oct-2-enoyl-[acp] => NAD+ + an octanoyl-[acp]  (plastid)
   Genes: GLYMA.12G027300 or GLYMA.11G101400 or GLYMA.08G345900 or GLYMA.18G156100

165. 3-oxo-decanoyl-[acyl-carrier protein] synthase (RXN_9527_p)
   H+ + a malonyl-[acp] + an octanoyl-[acp] => CARBON-DIOXIDE_p + a holo-[acyl-carrier protein] + a 3-oxo-decanoyl-[acp]  (plastid)
   Genes: GLYMA.05G129600 or GLYMA.08G084300 or GLYMA.18G270400

166. 3-oxo-decanoyl-[acyl-carrier protein] reductase (RXN_9528_p)
   NADPH + H+ + a 3-oxo-decanoyl-[acp] => NADP + an (R)-3-hydroxydecanoyl-[acp]  (plastid)

167. 3-hydroxydecanoyl-[acyl-carrier-protein] dehydratase (RXN_9655_p)
   an (R)-3-hydroxydecanoyl-[acp] => H2O + a trans-delta;2-decenoyl-[acp]  (plastid)

168. trans-delta;2-decenoyl-[acp]-reductase (RXN_9660_p)
   H+ + NADH + a trans-delta;2-decenoyl-[acp] => NAD+ + a decanoyl-[acp]  (plastid)
   Genes: GLYMA.12G027300 or GLYMA.11G101400 or GLYMA.08G345900 or GLYMA.18G156100

169. 3-oxo-dodecanoyl-[acyl-carrier protein] synthase (RXN_9531_p)
   H+ + a malonyl-[acp] + a decanoyl-[acp] => CARBON-DIOXIDE_p + a holo-[acyl-carrier protein] + a 3-oxo-dodecanoyl-[acp]  (plastid)
   Genes: GLYMA.05G129600 or GLYMA.08G084300 or GLYMA.18G270400

170. 3-oxo-dodecanoyl-[acyl-carrier protein] reductase (RXN_9532_p)
   NADPH + H+ + a 3-oxo-dodecanoyl-[acp] => NADP + a (R)-3-hydroxydodecanoyl-[acp]  (plastid)

171. 3-hydroxydodecanoyl-[acyl-carrier protein] dehydratase (RXN_9533_p)
   a (R)-3-hydroxydodecanoyl-[acp] => H2O + a trans dodec-2-enoyl-[acp]  (plastid)

172. trans dodec-2-enoyl-[acp] reductase (RXN_9661_p)
   H+ + NADH + a trans dodec-2-enoyl-[acp] => NAD+ + a dodecanoyl-[acp]  (plastid)
   Genes: GLYMA.12G027300 or GLYMA.11G101400 or GLYMA.08G345900 or GLYMA.18G156100

173. 3_1_2_21_RXN_p
   H2O + a dodecanoyl-[acp] => H+ + a holo-[acyl-carrier protein] + ddca  (plastid)

174. beta;-ketoacyl-acyl-carrier-protein synthase I (RXN_9535_p)
   H+ + a malonyl-[acp] + a dodecanoyl-[acp] => CARBON-DIOXIDE_p + a holo-[acyl-carrier protein] + a 3-oxo-myristoyl-[acp]  (plastid)
   Genes: GLYMA.05G129600 or GLYMA.08G084300 or GLYMA.18G270400

175. 3-oxo-meristoyl-[acyl-carrier protein] reductase (RXN_9536_p)
   NADPH + H+ + a 3-oxo-myristoyl-[acp] => NADP + an (3R)-3-hydroxymyristoyl-[acp]  (plastid)

176. 3-hydroxymyristoyl-[acyl-carrier protein] dehydratase (RXN_9537_p)
   an (3R)-3-hydroxymyristoyl-[acp] => H2O + a trans tetradec-2-enoyl-[acp]  (plastid)

177. trans tetradec-2-enoyl-[acp] reductase (RXN_9662_p)
   H+ + NADH + a trans tetradec-2-enoyl-[acp] => NAD+ + a myristoyl-[acp]  (plastid)
   Genes: GLYMA.12G027300 or GLYMA.11G101400 or GLYMA.08G345900 or GLYMA.18G156100

178. RXN_10727_p
   H2O + a myristoyl-[acp] => H+ + a holo-[acyl-carrier protein] + CPD-7836_p  (plastid)
   Genes: GLYMA.03G002300

179. 3-oxo-palmitoyl-[acyl-carrier protein] synthase (RXN_9539_p)
   H+ + a malonyl-[acp] + a myristoyl-[acp] => CARBON-DIOXIDE_p + a holo-[acyl-carrier protein] + a 3-oxo-palmitoyl-[acp]  (plastid)
   Genes: GLYMA.05G129600 or GLYMA.08G084300 or GLYMA.18G270400

180. 3-oxo-palmitoyl-[acyl-carrier protein] reductase (RXN_9540_p)
   NADPH + H+ + a 3-oxo-palmitoyl-[acp] => NADP + an (R)-3-hydroxypalmitoyl-[acp]  (plastid)

181. 3-hydroxypalmitoyl-[acyl-carrier-protein] dehydratase (4_2_1_61_RXN_p)
   an (R)-3-hydroxypalmitoyl-[acp] => H2O + a trans hexadecenoyl-[acp]  (plastid)

182. trans hexadecenoyl-[acp] reductase (RXN_9663_p)
   H+ + NADH + a trans hexadecenoyl-[acp] => NAD+ + a palmitoyl-[acp]  (plastid)
   Genes: GLYMA.12G027300 or GLYMA.11G101400 or GLYMA.08G345900 or GLYMA.18G156100

183. RXN-9549 (RXN_9549_p)
   H2O + a palmitoyl-[acp] => H+ + a holo-[acyl-carrier protein] + Palmitate  (plastid)
   Genes: GLYMA.03G002300

184. RXN_9632_p
   H+ + malonyl-CoA + a palmitoyl-[acp] => CARBON-DIOXIDE_p + coenzyme A + 3-oxo-stearoyl-ACPs_p  (plastid)

185. RXN_9633_p
   NADPH + H+ + 3-oxo-stearoyl-ACPs_p => NADP + R-3-hydroxystearoyl-ACPs_p  (plastid)

186. RXN_9634_p
   R-3-hydroxystearoyl-ACPs_p => H2O + Octadec-2-enoyl-ACPs_p  (plastid)

187. RXN_9635_p
   H+ + NADH + Octadec-2-enoyl-ACPs_p => NAD+ + Stearoyl-ACPs_p  (plastid)
   Genes: GLYMA.12G027300 or GLYMA.11G101400 or GLYMA.08G345900 or GLYMA.18G156100

188. RXN_7903_p
   2 a reduced ferredoxin + 2 H+ + oxygen + Stearoyl-ACPs_p => 2 an oxidized ferredoxin + 2 H2O + Oleoyl-ACPs_p  (plastid)

189. 3_1_2_14_RXN_p
   H2O + Oleoyl-ACPs_p => H+ + a holo-[acyl-carrier protein] + OLEATE-CPD_p  (plastid)
   Genes: GLYMA.08G349200 or GLYMA.17G120400 or GLYMA.06G168000 or GLYMA.05G012300 or GLYMA.04G151600 or GLYMA.06G168100 or GLYMA.06G211300 or GLYMA.04G197400 or GLYMA.20G122900 or GLYMA.04G197500 or GLYMA.10G268200 or GLYMA.18G167300

190. Linoleoyl_ACP_desaturase_p
   2 a reduced ferredoxin + 2 H+ + Oleoyl-ACPs_p + oxygen => 2 an oxidized ferredoxin + 2 H2O + Linoleoyl-ACPs_p  (plastid)

191. Linoleoyl-ACP-hydrolase (Linoleoyl_ACP_hydrolase_p)
   H2O + Linoleoyl-ACPs_p => H+ + a holo-[acyl-carrier protein] + Linoleate  (plastid)

192. RXN_9548_p
   H2O + Stearoyl-ACPs_p => H+ + a holo-[acyl-carrier protein] + stearate  (plastid)

193. RXN-7678 (RXN_7678_NAD_p)
   NADH + CHLOROPHYLL-B_p => NAD+ + 71-hydroxychlorophyll a  (plastid)
   Genes: GLYMA.15G215900 or GLYMA.07G085700 or GLYMA.09G191200

194. FPPSYN-RXN (FPPSYN_RXN_p)
   DELTA3-ISOPENTENYL-PP_p + geranyl diphosphate => diphosphate + (2E,6E)-farnesyl diphosphate  (plastid)
   Genes: GLYMA.09G015600 or GLYMA.20G047100 or GLYMA.04G177500 or GLYMA.15G121400 or GLYMA.11G197200

195. GPPSYN-RXN (GPPSYN_RXN_p)
   DELTA3-ISOPENTENYL-PP_p + dimethylallyl diphosphate => diphosphate + geranyl diphosphate  (plastid)
   Genes: GLYMA.11G151600 or GLYMA.09G015600 or GLYMA.02G171800 or GLYMA.05G100400 or GLYMA.17G166000 or GLYMA.20G047100 or GLYMA.04G177500 or GLYMA.15G121400 or GLYMA.11G197200

196. IPPISOM-RXN (IPPISOM_RXN_p)
   DELTA3-ISOPENTENYL-PP_p <=> dimethylallyl diphosphate  (plastid)
   Genes: GLYMA.13G072500 or GLYMA.09G250200 or GLYMA.18G242300

197. ISPH2-RXN (ISPH2_RXN_NAD_p)
   H+ + NADH + 1-hydroxy-2-methyl-2-(E)-butenyl 4-diphosphate => NAD+ + H2O + DELTA3-ISOPENTENYL-PP_p  (plastid)
   Genes: GLYMA.12G046000 or GLYMA.11G120900

198. RXN0-884 (RXN0_884_NADP_p)
   NADPH + H+ + 1-hydroxy-2-methyl-2-(E)-butenyl 4-diphosphate => NADP + H2O + dimethylallyl diphosphate  (plastid)
   Genes: GLYMA.12G046000 or GLYMA.11G120900

199. RXN0-884 (RXN0_884_NAD_p)
   H+ + NADH + 1-hydroxy-2-methyl-2-(E)-butenyl 4-diphosphate => NAD+ + H2O + dimethylallyl diphosphate  (plastid)
   Genes: GLYMA.12G046000 or GLYMA.11G120900

200. PYRUVATEORTHOPHOSPHATE-DIKINASE-RXN (PYRUVATEORTHOPHOSPHATE_DIKINASE_RXN_p)
   phosphate + ATP + Pyruvate => H+ + AMP + phosphoenolpyruvate + diphosphate  (plastid)
   Genes: GLYMA.17G020600 or GLYMA.07G253700 or GLYMA.06G252400

201. 2.5.1.19-RXN (2_5_1_19_RXN_p)
   phosphoenolpyruvate + shikimate 3-phosphate => phosphate + 5-enolpyruvyl-shikimate 3-phosphate  (plastid)
   Genes: GLYMA.03G027400 or GLYMA.01G139600

202. CHORISMATE-SYNTHASE-RXN (CHORISMATE_SYNTHASE_RXN_p)
   5-enolpyruvyl-shikimate 3-phosphate => phosphate + chorismate  (plastid)
   Genes: GLYMA.10G211400 or GLYMA.20G179500

203. PABASYN-RXN (PABASYN_RXN_p)
   L-glutamine + chorismate => L-glutamate + 4-amino-4-deoxychorismate  (plastid)
   Genes: GLYMA.10G211600 or GLYMA.20G179400

204. ADCLY-RXN (ADCLY_RXN_p)
   4-amino-4-deoxychorismate => H+ + Pyruvate + P-AMINO-BENZOATE_p  (plastid)
   Genes: GLYMA.04G081000 or GLYMA.06G082700 or GLYMA.12G226400 or GLYMA.13G274400 or GLYMA.17G190800

205. 2PGADEHYDRAT-RXN (2PGADEHYDRAT_RXN_p)
   2-phospho-D-glycerate <=> H2O + phosphoenolpyruvate  (plastid)
   Genes: GLYMA.15G235300 or GLYMA.19G068500 or GLYMA.04G157000 or GLYMA.03G190500 or GLYMA.19G190900 or GLYMA.02G304200 or GLYMA.15G207600 or GLYMA.04G144300 or GLYMA.14G009600 or GLYMA.04G173400 or GLYMA.09G153900 or GLYMA.06G208200 or GLYMA.16G204600

206. DAHPSYN-RXN (DAHPSYN_RXN_p)
   H2O + phosphoenolpyruvate + D-erythrose 4-phosphate => phosphate + 3-deoxy-D-arabino-heptulosonate-7-phosphate  (plastid)
   Genes: GLYMA.06G101700 or GLYMA.14G176600 or GLYMA.02G208400 or GLYMA.15G054700

207. 3-DEHYDROQUINATE-SYNTHASE-RXN (3_DEHYDROQUINATE_SYNTHASE_RXN_p)
   3-deoxy-D-arabino-heptulosonate-7-phosphate => phosphate + 3-dehydroquinate  (plastid)
   Genes: GLYMA.01G164300 or GLYMA.11G078700

208. 3-DEHYDROQUINATE-DEHYDRATASE-RXN (3_DEHYDROQUINATE_DEHYDRATASE_RXN_p)
   3-dehydroquinate => H2O + 3-dehydroshikimate  (plastid)
   Genes: GLYMA.03G242400 or GLYMA.19G239800 or GLYMA.20G230300 or GLYMA.01G082200 or GLYMA.08G264000

209. SHIKIMATE-5-DEHYDROGENASE-RXN (SHIKIMATE_5_DEHYDROGENASE_RXN_p)
   NADPH + H+ + 3-dehydroshikimate => NADP + shikimate  (plastid)
   Genes: GLYMA.19G239800 or GLYMA.20G230300 or GLYMA.03G242400 or GLYMA.01G082200 or GLYMA.08G264000

210. SHIKIMATE-KINASE-RXN (SHIKIMATE_KINASE_RXN_p)
   ATP + shikimate => H+ + shikimate 3-phosphate + ADP  (plastid)
   Genes: GLYMA.18G121700 or GLYMA.06G146600 or GLYMA.04G219200 or GLYMA.08G141500 or GLYMA.05G183700 or GLYMA.04G219300

211. PEPDEPHOS-RXN (PEPDEPHOS_RXN_p)
   H+ + phosphoenolpyruvate + ADP => ATP + Pyruvate  (plastid)
   Genes: GLYMA.10G227800 or GLYMA.20G189300 or GLYMA.10G141600 or GLYMA.20G136200 or GLYMA.12G072800 or GLYMA.10G201100 or GLYMA.08G226500 or GLYMA.07G224800 or GLYMA.10G065000 or GLYMA.02G165300 or GLYMA.10G178900 or GLYMA.13G061000 or GLYMA.16G152300 or GLYMA.02G071000 or GLYMA.13G149800 or GLYMA.05G000700 or GLYMA.16G173100 or GLYMA.01G200200 or GLYMA.20G211200 or GLYMA.02G071100 or GLYMA.10G255100 or GLYMA.09G126300 or GLYMA.20G164500 or GLYMA.03G189700 or GLYMA.20G024800 or GLYMA.19G000700 or GLYMA.02G165000 or GLYMA.19G190100 or GLYMA.11G041900 or GLYMA.05G095000 or GLYMA.05G098000

212. RXN0-2382 (RXN0_2382_p)
   L-Serine + indole => H2O + L-Tryptophan  (plastid)
   Genes: GLYMA.19G042400 or GLYMA.08G312300 or GLYMA.13G049500 or GLYMA.18G102800 or GLYMA.11G003500 or GLYMA.19G160800 or GLYMA.03G158400 or GLYMA.09G101000

213. SERINE-O-ACETTRAN-RXN (SERINE_O_ACETTRAN_RXN_p)
   acetyl-CoA + L-Serine => coenzyme A + O-acetyl-L-serine  (plastid)
   Genes: GLYMA.02G299100 or GLYMA.02G042000 or GLYMA.16G027700 or GLYMA.16G118800 or GLYMA.17G208800 or GLYMA.11G084100 or GLYMA.18G188200 or GLYMA.07G058800 or GLYMA.01G160000 or GLYMA.18G080000 or GLYMA.14G014700 or GLYMA.08G327400

214. PHOSGLYPHOS-RXN (PHOSGLYPHOS_RXN_p)
   ATP + 3-phospho-D-glycerate <=> 1,3-bisphospho-D-glycerate + ADP  (plastid)
   Genes: GLYMA.15G262100 or GLYMA.13G045400 or GLYMA.08G165500 or GLYMA.19G049700 or GLYMA.08G165400 or GLYMA.15G261900

215. 1.2.1.13-RXN (1_2_1_13_RXN_p)
   NADPH + H+ + 1,3-bisphospho-D-glycerate => NADP + D-glyceraldehyde 3-phosphate + phosphate  (plastid)
   Genes: GLYMA.16G044900 or GLYMA.19G106800 or GLYMA.16G150200 or GLYMA.02G068800 or GLYMA.04G015900 or GLYMA.12G161000 or GLYMA.06G015900 or GLYMA.01G051800

216. 1TRANSKETO-RXN (1TRANSKETO_RXN_p)
   D-glyceraldehyde 3-phosphate + D-sedoheptulose 7-phosphate <=> D-xylulose 5-phosphate + D-ribose 5-phosphate  (plastid)
   Genes: GLYMA.10G293500 or GLYMA.20G243500 or GLYMA.11G118700 or GLYMA.01G120200 or GLYMA.03G027500

217. PRPPSYN-RXN (PRPPSYN_RXN_p)
   D-ribose 5-phosphate + ATP => H+ + AMP + 5-phospho-alpha;-D-ribose 1-diphosphate  (plastid)
   Genes: GLYMA.01G026800 or GLYMA.17G153200 or GLYMA.18G107000 or GLYMA.05G070500 or GLYMA.02G038000 or GLYMA.07G122000 or GLYMA.03G100800 or GLYMA.08G309300

218. RIB5PISOM-RXN (RIB5PISOM_RXN_p)
   D-ribose 5-phosphate <=> D-ribulose 5-phosphate  (plastid)
   Genes: GLYMA.09G030500 or GLYMA.15G136200 or GLYMA.19G243000 or GLYMA.20G125200 or GLYMA.08G214700 or GLYMA.10G265400 or GLYMA.03G246300 or GLYMA.19G243800

219. PHOSPHORIBULOKINASE-RXN (PHOSPHORIBULOKINASE_RXN_p)
   ATP + D-ribulose 5-phosphate => H+ + ADP + D-ribulose-1,5-bisphosphate  (plastid)
   Genes: GLYMA.01G010200 or GLYMA.09G210900

220. RXN-961 (RXN_961_p)
   oxygen + D-ribulose-1,5-bisphosphate => 2 H+ + 3-phospho-D-glycerate + 2-phosphoglycolate  (plastid)

221. GPH-RXN (GPH_RXN_p)
   H2O + 2-phosphoglycolate => phosphate + Glycolate  (plastid)
   Genes: GLYMA.09G247900 or GLYMA.18G244900 or GLYMA.15G121300 or GLYMA.09G015500

222. RIBULP3EPIM-RXN (RIBULP3EPIM_RXN_p)
   D-ribulose 5-phosphate <=> D-xylulose 5-phosphate  (plastid)
   Genes: GLYMA.19G088400 or GLYMA.05G025300 or GLYMA.16G059000 or GLYMA.17G101700

223. D-Fructose 6-phosphate:D-glyceraldehyde-3-phosphate glycolaldehyde transferase (2TRANSKETO_RXN_p)
   D-xylulose 5-phosphate + D-erythrose 4-phosphate <=> D-glyceraldehyde 3-phosphate + beta;-D-fructofuranose 6-phosphate  (plastid)

224. 6PFRUCTPHOS-RXN (6PFRUCTPHOS_RXN_p)
   ATP + beta;-D-fructofuranose 6-phosphate => H+ + ADP + fructose 1,6-bisphosphate  (plastid)
   Genes: GLYMA.06G243200 or GLYMA.09G161200 or GLYMA.14G073100 or GLYMA.04G030600 or GLYMA.12G016500 or GLYMA.11G108900 or GLYMA.05G224900 or GLYMA.02G040300 or GLYMA.06G088600 or GLYMA.04G086900 or GLYMA.08G280700 or GLYMA.01G005400 or GLYMA.07G126400 or GLYMA.08G199800 or GLYMA.08G031700 or GLYMA.15G020900 or GLYMA.20G195700 or GLYMA.13G353400 or GLYMA.07G014300 or GLYMA.01G024800 or GLYMA.18G145500 or GLYMA.07G269500 or GLYMA.10G194300

225. F16ALDOLASE-RXN (F16ALDOLASE_RXN_p)
   fructose 1,6-bisphosphate <=> D-glyceraldehyde 3-phosphate + dihydroxyacetone phosphate  (plastid)
   Genes: GLYMA.04G008300 or GLYMA.03G191500 or GLYMA.13G151800 or GLYMA.10G268500 or GLYMA.14G010900 or GLYMA.11G111100 or GLYMA.02G222400 or GLYMA.10G066700 or GLYMA.12G037400 or GLYMA.14G189400 or GLYMA.07G103000 or GLYMA.11G111400 or GLYMA.20G122500 or GLYMA.12G153000 or GLYMA.02G303000

226. QUINOLINATE-SYNTHA-RXN (QUINOLINATE_SYNTHA_RXN_p)
   dihydroxyacetone phosphate + alpha;-iminosuccinate => phosphate + 2 H2O + quinolinate  (plastid)
   Genes: GLYMA.17G125100 or GLYMA.05G042400

227. SEDOBISALDOL-RXN (SEDOBISALDOL_RXN_p)
   D-erythrose 4-phosphate + dihydroxyacetone phosphate => D-sedoheptulose-1,7-bisphosphate  (plastid)

228. SEDOHEPTULOSE-BISPHOSPHATASE-RXN (SEDOHEPTULOSE_BISPHOSPHATASE_RXN_p)
   H2O + D-sedoheptulose-1,7-bisphosphate => phosphate + D-sedoheptulose 7-phosphate  (plastid)
   Genes: GLYMA.11G227100 or GLYMA.18G030400 or GLYMA.11G226900

229. TRANSALDOL-RXN (TRANSALDOL_RXN_p)
   D-glyceraldehyde 3-phosphate + D-sedoheptulose 7-phosphate <=> D-erythrose 4-phosphate + beta;-D-fructofuranose 6-phosphate  (plastid)
   Genes: GLYMA.10G293500 or GLYMA.20G243500 or GLYMA.18G139200 or GLYMA.18G299100 or GLYMA.05G056400 or GLYMA.15G205300 or GLYMA.13G043400 or GLYMA.08G362900 or GLYMA.08G007300 or GLYMA.02G189100 or GLYMA.03G072600 or GLYMA.08G277700 or GLYMA.17G138600 or GLYMA.05G199800

230. glucose-6-phosphate isomerase (PGLUCISOM_RXN_p)
   beta;-D-glucose 6-phosphate <=> beta;-D-fructofuranose 6-phosphate  (plastid)
   Genes: GLYMA.06G093100 or GLYMA.02G212600 or GLYMA.04G092400 or GLYMA.14G180500 or GLYMA.06G094300

231. TRIOSEPISOMERIZATION-RXN (TRIOSEPISOMERIZATION_RXN_p)
   D-glyceraldehyde 3-phosphate <=> dihydroxyacetone phosphate  (plastid)
   Genes: GLYMA.03G185800 or GLYMA.13G146200 or GLYMA.15G038100 or GLYMA.10G059500 or GLYMA.13G336200 or GLYMA.19G186000

232. GAPOXNPHOSPHN-RXN (GAPOXNPHOSPHN_RXN_p)
   D-glyceraldehyde 3-phosphate + phosphate + NAD+ <=> H+ + 1,3-bisphospho-D-glycerate + NADH  (plastid)
   Genes: GLYMA.16G044900 or GLYMA.19G106800 or GLYMA.16G150200 or GLYMA.06G015900 or GLYMA.04G015900 or GLYMA.09G099700 or GLYMA.19G078300 or GLYMA.16G081400 or GLYMA.06G172600 or GLYMA.04G193400 or GLYMA.03G092700 or GLYMA.04G193500 or GLYMA.18G009700 or GLYMA.11G247600 or GLYMA.06G172700 or GLYMA.05G073100

233. F16BDEPHOS-RXN (F16BDEPHOS_RXN_p)
   H2O + fructose 1,6-bisphosphate => phosphate + beta;-D-fructofuranose 6-phosphate  (plastid)
   Genes: GLYMA.08G067500 or GLYMA.08G182300 or GLYMA.07G182300 or GLYMA.15G050100 or GLYMA.18G193600 or GLYMA.16G168000 or GLYMA.07G142700 or GLYMA.20G166400 or GLYMA.10G225400

234. FGAMSYN-RXN (FGAMSYN_RXN_p)
   H2O + ATP + L-glutamine + N2-formyl-N1-(5-phospho-beta;-D-ribosyl)glycinamide => H+ + phosphate + ADP + L-glutamate + 2-(formamido)-N1-(5-phospho-beta;-D-ribosyl)acetamidine  (plastid)
   Genes: GLYMA.11G221100 or GLYMA.18G036300

235. AIRS-RXN (AIRS_RXN_p)
   ATP + 2-(formamido)-N1-(5-phospho-beta;-D-ribosyl)acetamidine => H+ + phosphate + ADP + 5-amino-1-(5-phospho-beta;-D-ribosyl)imidazole  (plastid)
   Genes: GLYMA.08G001000 or GLYMA.05G192900

236. HISTIDPHOS-RXN (HISTIDPHOS_RXN_p)
   H2O + L-histidinol-phosphate => phosphate + histidinol  (plastid)
   Genes: GLYMA.04G009800 or GLYMA.06G009800

237. Histidinol dehydrogenase (HISTOLDEHYD_RXN_p)
   NAD+ + histidinol => H+ + NADH + histidinal  (plastid)
   Genes: GLYMA.20G022700 or GLYMA.15G131700 or GLYMA.08G081500 or GLYMA.09G025600

238. Histidinal dehydrogenase (HISTALDEHYD_RXN_p)
   NAD+ + H2O + histidinal => 2 H+ + NADH + L-Histidine  (plastid)
   Genes: GLYMA.20G022700 or GLYMA.15G131700 or GLYMA.08G081500 or GLYMA.09G025600

239. RXN-8001 (RXN_8001_p)
   2 NAD+ + H2O + histidinol => 3 H+ + 2 NADH + L-Histidine  (plastid)
   Genes: GLYMA.20G022700 or GLYMA.15G131700 or GLYMA.08G081500 or GLYMA.09G025600

240. RXN0-1461 (RXN0_1461_p)
   2 H+ + oxygen + CoproporphyrinogenIII => 2 CARBON-DIOXIDE_p + 2 H2O + protoporphyrinogen IX  (plastid)
   Genes: GLYMA.14G003200

241. PROTOPORGENOXI-RXN (PROTOPORGENOXI_RXN_p)
   3 oxygen + protoporphyrinogen IX => 3 hydrogen peroxide + protoporphyrin IX  (plastid)
   Genes: GLYMA.08G173600 or GLYMA.19G087600 or GLYMA.02G007200 or GLYMA.10G138600

242. RXN1F-20 (RXN1F_20_p)
   H2O + ATP + Mg+2_p + protoporphyrin IX => 3 H+ + phosphate + ADP + Mg-protoporphyrin  (plastid)
   Genes: GLYMA.13G171800 or GLYMA.19G139300 or GLYMA.11G016000 or GLYMA.13G232500 or GLYMA.01G226700 or GLYMA.03G137000 or GLYMA.15G080200 or GLYMA.10G097800 or GLYMA.01G122900 or GLYMA.07G204300 or GLYMA.20G073800

243. RXN-Mg-PROTOPORPHYRIN-METHYLESTER-SYN (RXN_Mg_PROTOPORPHYRIN_METHYLESTER_SYN_p)
   Mg-protoporphyrin + S-adenosyl-L-methionine => magnesium-protoporphyrin IX 13-monomethyl ester + S-adenosyl-L-homocysteine  (plastid)
   Genes: GLYMA.13G099200 or GLYMA.05G200500 or GLYMA.08G007900

244. magnesium-protoporphyrin-IX 13-monomethyl ester,NADPH:oxygen monooxygenase (RXN_5282_p)
   NADPH + H+ + oxygen + magnesium-protoporphyrin IX 13-monomethyl ester => NADP + H2O + 131-hydroxy-magnesium-protoporphyrin IX 13-monomethyl ester  (plastid)
   Genes: GLYMA.18G049400 or GLYMA.11G201500 or GLYMA.19G123800 or GLYMA.03G119500

245. 131-hydroxy-magnesium-protoporphyrin IX 13-monomethyl ester 13-dehydrogenase (RXN_5283_p)
   NADPH + H+ + oxygen + 131-hydroxy-magnesium-protoporphyrin IX 13-monomethyl ester => NADP + 2 H2O + 131-oxo-magnesium-protoporphyrin IX 13-monomethyl ester  (plastid)
   Genes: GLYMA.18G049400 or GLYMA.11G201500 or GLYMA.19G123800 or GLYMA.03G119500

246. 131-oxo-magnesium-protoporphyrin IX 13-monomethyl ester dehydrogenase (RXN_5284_p)
   NADPH + oxygen + 131-oxo-magnesium-protoporphyrin IX 13-monomethyl ester => NADP + 2 H2O + 2,4-divinyl protochlorophyllide a  (plastid)
   Genes: GLYMA.18G049400 or GLYMA.11G201500 or GLYMA.19G123800 or GLYMA.03G119500

247. RXN1F-72 (RXN1F_72_p)
   NADPH + H+ + 2,4-divinyl protochlorophyllide a => NADP + protochlorophyllide a  (plastid)

248. RXN1F-10 (RXN1F_10_p)
   NADPH + H+ + protochlorophyllide a => NADP + chlorophyllide a  (plastid)
   Genes: GLYMA.12G222200 or GLYMA.06G247100 or GLYMA.12G150400

249. chlorophyllide-a monooxygenase (RXN_7676_p)
   NADPH + 2 H+ + oxygen + chlorophyllide a => NADP + H2O + 71-hydroxychlorophyllide a  (plastid)
   Genes: GLYMA.15G215900 or GLYMA.04G249400 or GLYMA.06G113500 or GLYMA.13G078400 or GLYMA.14G150600

250. 71-hydroxychlorophyllide a monooxygenase (RXN_7677_p)
   NADPH + H+ + oxygen + 71-hydroxychlorophyllide a => NADP + 2 H2O + chlorophyllide b  (plastid)
   Genes: GLYMA.15G215900 or GLYMA.04G249400 or GLYMA.06G113500 or GLYMA.13G078400 or GLYMA.14G150600

251. MALATE-DEH-RXN (MALATE_DEH_RXN_p)
   NAD+ + (S)-malate <=> H+ + NADH + Oxaloacetate  (plastid)
   Genes: GLYMA.05G026300 or GLYMA.07G113600 or GLYMA.12G159300 or GLYMA.06G231500 or GLYMA.11G043900 or GLYMA.13G104800 or GLYMA.07G185400 or GLYMA.02G005500 or GLYMA.08G063800 or GLYMA.10G006500 or GLYMA.17G100600 or GLYMA.01G197700 or GLYMA.01G197700 or GLYMA.17G100600 or GLYMA.10G006500 or GLYMA.08G063800 or GLYMA.02G005500 or GLYMA.07G185400 or GLYMA.13G104800 or GLYMA.11G043900 or GLYMA.06G231500 or GLYMA.12G159300 or GLYMA.07G113600 or GLYMA.05G026300

252. MALATE-DEHYDROGENASE-NADP+-RXN (MALATE_DEHYDROGENASE_NADP_RXN_p)
   NADPH + H+ + Oxaloacetate => NADP + (S)-malate  (plastid)
   Genes: GLYMA.20G192200 or GLYMA.10G197700

253. MALIC-NADP-RXN (MALIC_NADP_RXN_p)
   NADP + (S)-malate => NADPH + CARBON-DIOXIDE_p + Pyruvate  (plastid)
   Genes: GLYMA.18G124100 or GLYMA.05G227400 or GLYMA.01G008500 or GLYMA.08G201200 or GLYMA.08G034300 or GLYMA.16G077800 or GLYMA.04G086300 or GLYMA.13G354900 or GLYMA.06G087800 or GLYMA.15G204400 or GLYMA.07G015700 or GLYMA.18G261800 or GLYMA.15G241700 or GLYMA.15G019300

254. OXALODECARB-RXN (OXALODECARB_RXN_p)
   H+ + Oxaloacetate => CARBON-DIOXIDE_p + Pyruvate  (plastid)
   Genes: GLYMA.15G063400 or GLYMA.18G242200 or GLYMA.09G250300 or GLYMA.13G250900

255. ACETYLORNDEACET-RXN (ACETYLORNDEACET_RXN_p)
   H2O + N-acetyl-L-ornithine => Acetate + L-ornithine  (plastid)
   Genes: GLYMA.01G198600 or GLYMA.11G043300

256. ACETYL-COA-CARBOXYLTRANSFER-RXN (ACETYL_COA_CARBOXYLTRANSFER_RXN_p)
   acetyl-CoA + ATP + hydrogen carbonate => H+ + phosphate + ADP + malonyl-CoA  (plastid)
   Genes: GLYMA.04G104900 or GLYMA.06G263800 or GLYMA.10G109600 or GLYMA.07G137400 or GLYMA.06G105900 or GLYMA.05G221100 or GLYMA.18G196000 or GLYMA.08G027600 or GLYMA.18G195700 or GLYMA.13G057400 or GLYMA.15G248500 or GLYMA.18G195900 or GLYMA.19G028800 or GLYMA.18G265300 or GLYMA.18G243500 or GLYMA.11G233700 or GLYMA.15G010300 or GLYMA.18G023300 or GLYMA.13G363500 or GLYMA.09G248900

257. CYSPH-RXN (CYSPH_RXN_p)
   L-Cysteine + O-phospho-L-homoserine => phosphate + L-cystathionine  (plastid)
   Genes: GLYMA.05G113800 or GLYMA.09G235400 or GLYMA.18G261600

258. GLYRIBONUCSYN-RXN (GLYRIBONUCSYN_RXN_p)
   ATP + Glycine + 5-phospho-beta;-D-ribosylamine => H+ + phosphate + ADP + N1-(5-phospho-beta;-D-ribosyl)glycinamide  (plastid)
   Genes: GLYMA.10G156900

259. GART-RXN (GART_RXN_p)
   10-FORMYL-THF_p + N1-(5-phospho-beta;-D-ribosyl)glycinamide => H+ + Tetrahydrofolate + N2-formyl-N1-(5-phospho-beta;-D-ribosyl)glycinamide  (plastid)
   Genes: GLYMA.16G037200 or GLYMA.19G115900

260. 1.2.1.65-RXN (1_2_1_65_RXN_c)
   NAD + H2O + salicylaldehyde => 2 H+ + NADH + salicylate  (cytosol)

261. RXN-11658 (RXN_11658_c)
   salicylate + UDP-alpha;-D-glucose => H+ + UDP + salicylate 2-O-beta;-D-glucoside  (cytosol)
   Genes: GLYMA.13G061400 or GLYMA.08G125600 or GLYMA.07G254900 or GLYMA.02G105100 or GLYMA.02G104900 or GLYMA.02G104700 or GLYMA.02G105300 or GLYMA.11G000500 or GLYMA.02G104800 or GLYMA.02G310200

262. RXN-11659 (RXN_11659_c)
   salicylate + UDP-alpha;-D-glucose => UDP + salicylate beta;-D-glucose ester  (cytosol)
   Genes: GLYMA.13G061400 or GLYMA.08G125600 or GLYMA.07G254900 or GLYMA.02G105100 or GLYMA.02G104900 or GLYMA.02G104700 or GLYMA.02G105300 or GLYMA.11G000500 or GLYMA.02G104800 or GLYMA.02G310200

263. RXN-6723 (RXN_6723_c)
   salicylate + S-adenosyl-L-methionine => S-adenosyl-L-homocysteine + 1-O-methylsalicylate  (cytosol)
   Genes: GLYMA.16G134500 or GLYMA.16G134000 or GLYMA.16G134400 or GLYMA.09G254100 or GLYMA.02G053900 or GLYMA.02G054200 or GLYMA.16G134600 or GLYMA.18G238800 or GLYMA.16G134700 or GLYMA.01G171600 or GLYMA.16G134100 or GLYMA.06G010700

264. ADENOSYLHOMOCYSTEINASE-RXN (ADENOSYLHOMOCYSTEINASE_RXN_c)
   H2O + S-adenosyl-L-homocysteine => adenosine + HOMO-CYS_c  (cytosol)
   Genes: GLYMA.05G152000 or GLYMA.11G254700 or GLYMA.20G047200 or GLYMA.08G108800

265. ADENODEAMIN-RXN (ADENODEAMIN_RXN_c)
   H+ + H2O + adenosine => ammonium + inosine  (cytosol)
   Genes: GLYMA.15G106200 or GLYMA.13G206500 or GLYMA.17G015300 or GLYMA.07G258900

266. inosine phosphorylase (INOPHOSPHOR_RXN_c)
   phosphate + inosine => alpha;-D-ribose-1-phosphate + hypoxanthine  (cytosol)

267. RXN-7682 (RXN_7682_c)
   NAD + H2O + hypoxanthine => H+ + NADH + xanthine  (cytosol)
   Genes: GLYMA.15G034000 or GLYMA.13G340300

268. RXN0-901 (RXN0_901_c)
   NAD + H2O + xanthine => H+ + NADH + Urate  (cytosol)
   Genes: GLYMA.15G034000 or GLYMA.13G340300 or GLYMA.09G097400

269. RXN-11186 (RXN_11186_c)
   H+ + NADH + oxygen + Urate => NAD + H2O + 5-hydroxyisourate  (cytosol)
   Genes: GLYMA.20G105500

270. INOSINE-NUCLEOSIDASE-RXN (INOSINE_NUCLEOSIDASE_RXN_c)
   H2O + inosine => D-ribofuranose + hypoxanthine  (cytosol)
   Genes: GLYMA.20G000200 or GLYMA.03G193800 or GLYMA.19G193700 or GLYMA.09G285900 or GLYMA.09G138800 or GLYMA.04G126900 or GLYMA.17G021400 or GLYMA.13G213000 or GLYMA.07G253000 or GLYMA.13G212900

271. RXN-14882 (RXN_14882_c)
   aldehydo-D-ribose <=> D-ribofuranose  (cytosol)

272. ADENOSINE-KINASE-RXN (ADENOSINE_KINASE_RXN_c)
   ATP + adenosine => H+ + ADP + AMP  (cytosol)
   Genes: GLYMA.08G280800 or GLYMA.U029400 or GLYMA.10G058000 or GLYMA.03G181900 or GLYMA.19G182400 or GLYMA.13G144800

273. ADENOSINE-NUCLEOSIDASE-RXN (ADENOSINE_NUCLEOSIDASE_RXN_c)
   H2O + adenosine => D-ribofuranose + adenine  (cytosol)
   Genes: GLYMA.03G193800 or GLYMA.19G193700 or GLYMA.09G138800 or GLYMA.04G126900 or GLYMA.17G021400 or GLYMA.13G213000 or GLYMA.07G253000 or GLYMA.13G212900

274. ADENPRIBOSYLTRAN-RXN (ADENPRIBOSYLTRAN_RXN_c)
   adenine + 5-phospho-alpha;-D-ribose 1-diphosphate => diphosphate + AMP  (cytosol)
   Genes: GLYMA.06G045500 or GLYMA.05G056500 or GLYMA.04G045000 or GLYMA.11G031200 or GLYMA.17G212100 or GLYMA.17G138800 or GLYMA.06G067200 or GLYMA.14G115700 or GLYMA.14G108000 or GLYMA.01G210800 or GLYMA.04G065800 or GLYMA.14G109700 or GLYMA.09G127800 or GLYMA.14G135200

275. adenosine phosphorylase (ADENPHOSPHOR_RXN_c)
   phosphate + adenosine => adenine + alpha;-D-ribose-1-phosphate  (cytosol)

276. HOMOCYSMET-RXN (HOMOCYSMET_RXN_c)
   HOMO-CYS_c + N5-methyl--tetrahydropteroyl tri-L-glutamate => L-Methionine + tetrahydropteroyl tri-L-glutamate  (cytosol)
   Genes: GLYMA.19G114500 or GLYMA.17G188100 or GLYMA.17G183900 or GLYMA.20G055900 or GLYMA.17G184900 or GLYMA.16G038300 or GLYMA.13G028400 or GLYMA.17G188000 or GLYMA.04G149000 or GLYMA.17G178900 or GLYMA.05G090100

277. METHIONINE--TRNA-LIGASE-RXN (METHIONINE__TRNA_LIGASE_RXN_c)
   H+ + ATP + L-Methionine + MET-tRNAs_c => diphosphate + AMP + L-methionyl-tRNAmet  (cytosol)
   Genes: GLYMA.06G142400 or GLYMA.04G222900 or GLYMA.12G018400 or GLYMA.20G099600 or GLYMA.13G000200 or GLYMA.10G289600 or GLYMA.12G018300

278. pMET_biomass
   L-methionyl-tRNAmet + Protein-polymerisation-cost_c + Protein-processing-cost_c + Protein-tranlocation-cost_c => MET-tRNAs_c  (cytosol)

279. METHIONINE-GAMMA-LYASE-RXN (METHIONINE_GAMMA_LYASE_RXN_c)
   H2O + L-Methionine => 2-oxobutanoate + ammonium + methanethiol  (cytosol)
   Genes: GLYMA.10G172700 or GLYMA.02G087900 or GLYMA.13G001200 or GLYMA.12G147900 or GLYMA.06G253600

280. METHIONINE-S-METHYLTRANSFERASE-RXN (METHIONINE_S_METHYLTRANSFERASE_RXN_c)
   S-adenosyl-L-methionine + L-Methionine => S-adenosyl-L-homocysteine + S-methyl-L-methionine  (cytosol)
   Genes: GLYMA.12G000300 or GLYMA.08G035500 or GLYMA.16G000200 or GLYMA.12G163700

281. ADENOSYLHOMOCYSTEINE-NUCLEOSIDASE-RXN (ADENOSYLHOMOCYSTEINE_NUCLEOSIDASE_RXN_c)
   H2O + S-adenosyl-L-homocysteine => adenine + S-ribosyl-L-homocysteine  (cytosol)
   Genes: GLYMA.06G084200 or GLYMA.07G083700 or GLYMA.07G083900 or GLYMA.04G082600

282. S-ADENOSYLHOMOCYSTEINE-DEAMINASE-RXN (S_ADENOSYLHOMOCYSTEINE_DEAMINASE_RXN_c)
   H2O + S-adenosyl-L-homocysteine => ammonium + S-Inosyl-L-homocysteine  (cytosol)
   Genes: GLYMA.20G249400

283. MMUM-RXN (MMUM_RXN_c)
   HOMO-CYS_c + S-methyl-L-methionine => H+ + 2 L-Methionine  (cytosol)
   Genes: GLYMA.20G148900 or GLYMA.08G261200 or GLYMA.19G158800

284. RXN-10431 (RXN_10431_c)
   indole-3-acetate + ATP + L-Methionine => H+ + diphosphate + AMP + indole-3-acetyl-methionine  (cytosol)
   Genes: GLYMA.02G154600 or GLYMA.17G165500 or GLYMA.10G019700 or GLYMA.05G101300 or GLYMA.17G165300 or GLYMA.02G125600 or GLYMA.11G051600 or GLYMA.01G190600 or GLYMA.12G103500 or GLYMA.06G301000 or GLYMA.06G260800 or GLYMA.13G304000 or GLYMA.12G197800 or GLYMA.12G141000 or GLYMA.13G284600 or GLYMA.12G216700

285. RXN-14301 (RXN_14301_c)
   L-Methionine => H+ + methanethiol + (2Z)-2-aminobut-2-enoate  (cytosol)
   Genes: GLYMA.10G172700 or GLYMA.02G087900 or GLYMA.13G001200 or GLYMA.12G147900 or GLYMA.06G253600

286. RXN-15121 (RXN_15121_c)
   (2Z)-2-aminobut-2-enoate => 2-iminobutanoate  (cytosol)

287. RXN-15123 (RXN_15123_c)
   H+ + H2O + 2-iminobutanoate => 2-oxobutanoate + ammonium  (cytosol)

288. RXN-14685 (RXN_14685_c)
   L-Methionine + indole-3-pyruvate => CPD-479_c + L-Tryptophan  (cytosol)
   Genes: GLYMA.15G012300 or GLYMA.13G361500

289. RXN-15650 (RXN_15650_c)
   L-Methionine + 2-oxoglutaramate <=> L-glutamine + CPD-479_c  (cytosol)
   Genes: GLYMA.06G110900 or GLYMA.04G251800 or GLYMA.02G014800 or GLYMA.06G111000 or GLYMA.10G015400

290. 6.3.5.6-RXN (6_3_5_6_RXN_c)
   H2O + ATP + L-aspartyl-tRNAasn + L-glutamine => H+ + L-glutamate + phosphate + ADP + L-asparaginyl-tRNAasn  (cytosol)
   Genes: GLYMA.05G199000 or GLYMA.08G106000 or GLYMA.05G149500 or GLYMA.08G006300 or GLYMA.20G042500 or GLYMA.10G214200 or GLYMA.20G177400 or GLYMA.08G106200 or GLYMA.05G240000 or GLYMA.08G047100

291. L-asparaginyl-tRNAasn hydrolase (RXN_12460_c)
   H2O + L-asparaginyl-tRNAasn => 2 H+ + L-Asparagine + ASN-tRNAs_c  (cytosol)

292. ASPARAGHYD-RXN (ASPARAGHYD_RXN_c)
   H2O + L-Asparagine => L-aspartate + ammonium  (cytosol)
   Genes: GLYMA.11G180900 or GLYMA.12G092300 or GLYMA.04G042100 or GLYMA.17G238200 or GLYMA.06G043000 or GLYMA.14G086300 or GLYMA.03G096900

293. ARGSUCCINSYN-RXN (ARGSUCCINSYN_RXN_c)
   ATP + L-aspartate + L-citrulline => H+ + diphosphate + AMP + L-arginino-succinate  (cytosol)
   Genes: GLYMA.05G046900 or GLYMA.17G128600 or GLYMA.05G046700 or GLYMA.05G236000 or GLYMA.08G043400 or GLYMA.06G171600

294. ARGSUCCINLYA-RXN (ARGSUCCINLYA_RXN_c)
   L-arginino-succinate => L-arginine + fumarate  (cytosol)
   Genes: GLYMA.04G094600 or GLYMA.06G096700

295. ARGDECARBOX-RXN (ARGDECARBOX_RXN_c)
   H+ + L-arginine => CO2 + agmatine  (cytosol)
   Genes: GLYMA.04G007700 or GLYMA.06G007500 or GLYMA.12G049000

296. AGMATIN-RXN (AGMATIN_RXN_c)
   H2O + agmatine => urea + putrescine  (cytosol)

297. PUTRESCINE-OXIDASE-RXN (PUTRESCINE_OXIDASE_RXN_c)
   oxygen + H2O + putrescine => hydrogen peroxide + ammonium + 4-aminobutanal  (cytosol)
   Genes: GLYMA.17G019300 or GLYMA.20G145200 or GLYMA.20G145300

298. AMINOBUTDEHYDROG-RXN (AMINOBUTDEHYDROG_RXN_c)
   NAD + H2O + 4-aminobutanal => 2 H+ + NADH + 4-AMINO-BUTYRATE_c  (cytosol)
   Genes: GLYMA.11G174600 or GLYMA.06G186300 or GLYMA.05G033500

299. RXN-6423 (RXN_6423_c)
   4-aminobutanal <=> H2O + 1-pyrroline  (cytosol)

300. SPERMIDINESYN-RXN (SPERMIDINESYN_RXN_c)
   putrescine + S-adenosyl 3-(methylthio)propylamine => H+ + spermidine + S-methyl-5'-thioadenosine  (cytosol)
   Genes: GLYMA.17G085800 or GLYMA.17G207500 or GLYMA.08G288100 or GLYMA.17G225500 or GLYMA.05G034900 or GLYMA.06G184100 or GLYMA.18G137100 or GLYMA.04G180500 or GLYMA.02G033900 or GLYMA.17G091100 or GLYMA.05G036300 or GLYMA.17G092400 or GLYMA.06G126700 or GLYMA.01G031700 or GLYMA.04G237300 or GLYMA.14G099200

301. METHYLTHIOADENOSINE-NUCLEOSIDASE-RXN (METHYLTHIOADENOSINE_NUCLEOSIDASE_RXN_c)
   H2O + S-methyl-5'-thioadenosine => S-methyl-5-thio-D-ribose + adenine  (cytosol)
   Genes: GLYMA.06G084200 or GLYMA.07G083700 or GLYMA.07G083900 or GLYMA.04G082600 or GLYMA.04G006000 or GLYMA.04G005900 or GLYMA.06G005600 or GLYMA.06G005700

302. 5-METHYLTHIORIBOSE-KINASE-RXN (5_METHYLTHIORIBOSE_KINASE_RXN_c)
   ATP + S-methyl-5-thio-D-ribose => H+ + ADP + S-methyl-5-thio-alpha;-D-ribose 1-phosphate  (cytosol)
   Genes: GLYMA.10G261300 or GLYMA.20G129700 or GLYMA.01G244200

303. 5.3.1.23-RXN (5_3_1_23_RXN_c)
   S-methyl-5-thio-alpha;-D-ribose 1-phosphate => 5-methylthioribulose 1-phosphate  (cytosol)
   Genes: GLYMA.15G178600 or GLYMA.09G070700

304. R145-RXN (R145_RXN_c)
   5-methylthioribulose 1-phosphate => H2O + 5-(methylthio)-2,3-dioxopentyl 1-phosphate  (cytosol)
   Genes: GLYMA.13G276000 or GLYMA.06G240100 or GLYMA.12G225300 or GLYMA.12G153200 or GLYMA.02G024900

305. 3.1.3.77-RXN (3_1_3_77_RXN_c)
   H2O + 5-(methylthio)-2,3-dioxopentyl 1-phosphate => H+ + phosphate + 1,2-dihydroxy-5-(methylthio)pent-1-en-3-one  (cytosol)
   Genes: GLYMA.12G153200 or GLYMA.06G240100 or GLYMA.12G225300 or GLYMA.13G276000

306. R146-RXN (R146_RXN_c)
   oxygen + 1,2-dihydroxy-5-(methylthio)pent-1-en-3-one => H+ + Formate + carbon monoxide + 3-(methylthio)propanoate  (cytosol)
   Genes: GLYMA.20G150200 or GLYMA.10G244100

307. R147-RXN (R147_RXN_c)
   oxygen + 1,2-dihydroxy-5-(methylthio)pent-1-en-3-one => H+ + Formate + CPD-479_c  (cytosol)
   Genes: GLYMA.20G150100 or GLYMA.07G116400 or GLYMA.10G244300 or GLYMA.20G150200 or GLYMA.10G244100

308. R82-RXN (R82_RXN_c)
   5-(methylthio)-2,3-dioxopentyl 1-phosphate => H+ + 2-hydroxy-5-(methylthio)-3-oxopent-1-enyl 1-phosphate  (cytosol)
   Genes: GLYMA.12G153200 or GLYMA.06G240100 or GLYMA.12G225300 or GLYMA.13G276000

309. R83-RXN (R83_RXN_c)
   H2O + 2-hydroxy-5-(methylthio)-3-oxopent-1-enyl 1-phosphate => phosphate + 1,2-dihydroxy-5-(methylthio)pent-1-en-3-one  (cytosol)
   Genes: GLYMA.12G153200 or GLYMA.06G240100 or GLYMA.12G225300 or GLYMA.13G276000

310. RXN-10035 (RXN_10035_c)
   H+ + H2O + S-methyl-5'-thioadenosine => ammonium + S-methyl-5'-thioinosine  (cytosol)
   Genes: GLYMA.20G249400

311. RXN-10747 (RXN_10747_c)
   oxygen + H2O + spermidine => hydrogen peroxide + 4-aminobutanal + propane-1,3-diamine  (cytosol)

312. RXN-6381 (RXN_6381_c)
   oxygen + H2O + propane-1,3-diamine => hydrogen peroxide + 3-aminopropanal + ammonium  (cytosol)

313. RXN-12332 (RXN_12332_c)
   NAD + H2O + 3-aminopropanal => 2 H+ + NADH + beta;-alanine  (cytosol)
   Genes: GLYMA.06G186300 or GLYMA.05G033500